iLca334_548 (Fxe/biomodels): Lactose and Galactose Uptake and Utilization
Organism: an organism or community that the file does not name
6 reactions and 7 genes.

1. D-Galactose ABC transport (rxn05162)
   H2O [cytoplasm] + ATP [cytoplasm] + Galactose [extracellular] → ADP [cytoplasm] + Phosphate [cytoplasm] + H+ [cytoplasm] + Galactose [cytoplasm]

2. ATP:D-galactose 1-phosphotransferase (rxn00808), EC 2.7.1.6
   ATP + Galactose ⇌ ADP + D-Galactose 1-phosphate  (cytoplasm)
   Genes: peg658

3. UTP:alpha-D-hexose-1-phosphate uridylyltransferase (rxn00355), EC 2.7.7.10
   UTP + D-Galactose 1-phosphate ⇌ PPi + UDP-galactose  (cytoplasm)
   Genes: peg660

4. Lactose transport via PEP:Pyr PTS (rxn10865)
   Phosphoenolpyruvate [cytoplasm] + LACT [extracellular] ⇌ Pyruvate [cytoplasm] + Lactose-6-phosphate [cytoplasm]
   Genes: peg7 and peg9

5. Lactose 6-phosphate 6-phosphogalactohydrolase (rxn02332), EC 3.2.1.85
   H2O + Lactose-6-phosphate ⇌ beta-D-Glucose + 6-Phospho-D-galactose  (cytoplasm)
   Genes: peg8

6. D-Galactose 6-phosphate ketol-isomerase (rxn02318), EC 5.3.1.26
   6-Phospho-D-galactose ⇌ D-Tagatose 6-phosphate  (cytoplasm)
   Genes: peg672 and peg673